KBase model GCF_000255295.1: Inorganic Ion Transport and Metabolism
Organism: Corallococcus coralloides DSM 2259
8 reactions and 14 genes.
The model file names no subsystems; reactions are grouped by the subsystem or pathway that their identifiers have in BiGG, VMH, KEGG or MetaCyc, so a group may be only a fragment of its pathway.

1. Cadmium-translocating P-type ATPase, EC 3.6.3.3, 3.6.3.46, 3.A.3.-.-
   H2O [cytosol] + ATP [cytosol] + Cd2+ [cytosol] -> ADP [cytosol] + Phosphate [cytosol] + H+ [cytosol] + Cd2+ [extracellular space]
   Genes: COCOR_RS15825 and COCOR_RS31450 and COCOR_RS04635 and COCOR_RS33215

2. phosphate-transporting ATPase, EC 3.6.3.27, 3.A.1.7.-, 7.3.2.1
   H2O [cytosol] + ATP [cytosol] + Phosphate [extracellular space] <-> ADP [cytosol] + 2 Phosphate [cytosol] + H+ [cytosol]
   Genes: COCOR_RS13020 and COCOR_RS13015 and COCOR_RS13010 and COCOR_RS13025

3. zinc transport via ABC system, EC 3.A.1.15.-, 7.2.2.s
   H2O [cytosol] + ATP [cytosol] + Zn2+ [extracellular space] -> ADP [cytosol] + Phosphate [cytosol] + Zn2+ [cytosol] + H+ [cytosol]
   Genes: COCOR_RS25575 and COCOR_RS25590

4. K(+)-importing ATPase, EC 3.6.3.10, 3.6.3.12, 7.2.2.d
   H2O [cytosol] + ATP [cytosol] + K+ [extracellular space] -> ADP [cytosol] + Phosphate [cytosol] + H+ [cytosol] + K+ [cytosol]
   Genes: COCOR_RS39275 or COCOR_RS39280 or COCOR_RS39270

5. sulfate-transporting ATPase, EC 3.6.3.25
   H2O [cytosol] + ATP [cytosol] + Sulfate [extracellular space] -> ADP [cytosol] + Phosphate [cytosol] + Sulfate [cytosol] + H+ [cytosol]
   Genes: COCOR_RS31560

6. Hydrogen sulfide oxidation
   Sulfate + H+ -> 2 O2 + H2S  (cytosol)

7. ATP phosphohydrolase (ferric-ion-transporting), EC 3.6.3.30, 7.2.2.e
   H2O [cytosol] + ATP [cytosol] + fe3 [extracellular space] -> ADP [cytosol] + Phosphate [cytosol] + H+ [cytosol] + fe3 [cytosol]

8. Mercury (Hg+2) ABC transporter
   H2O [cytosol] + ATP [cytosol] + Hg2+ [cytosol] -> ADP [cytosol] + Phosphate [cytosol] + H+ [cytosol] + Hg2+ [extracellular space]
   Genes: COCOR_RS15825 and COCOR_RS31450 and COCOR_RS04635 and COCOR_RS33215

Genes: COCOR_RS15825, COCOR_RS31450, COCOR_RS04635, COCOR_RS33215, COCOR_RS13020, COCOR_RS13015, COCOR_RS13010, COCOR_RS13025, COCOR_RS25575, COCOR_RS25590, COCOR_RS39275, COCOR_RS39280, COCOR_RS39270, COCOR_RS31560